Oxidative phosphorylation in Yarrowia lipolytica
Subsystem of Genome-scale model of Yarrowia lipolytica W29 (yhong075-sketch/iyali26_gem), a genome-scale metabolic model of Yarrowia lipolytica. It holds 12 reactions and 73 genes.

1. inorganic diphosphatase, EC 3.6.1.1
   H2O + diphosphate → 2 phosphate  (cytoplasm)
   Genes: YALI1_C16485g [YALI1C16485g] or COBRAProtein444 [YALI1F18105g]
   Rhea 24576, 24577; KEGG R00004; MetaNetX MNXR145285

2. inorganic diphosphatase, EC 3.6.1.1
   H2O + diphosphate → 2 phosphate  (mitochondria)
   Genes: YALI1_C16485g [YALI1C16485g] or COBRAProtein444 [YALI1F18105g]
   Rhea 24576, 24577; KEGG R00004; MetaNetX MNXR145285

3. NADH:ubiquinone oxidoreductase, EC 1.6.5.9
   NADH + ubiquinone-9 → NAD + ubiquinol-9  (mitochondria)
   Genes: NDH2 [YALI1F32476g]
   KEGG R02163; MetaNetX MNXR143480 Closed in the default model.

4. FAD:ubiquinone oxidoreductase, EC 1.3.8.6
   ubiquinone-9 + FADH2 → ubiquinol-9 + FAD  (mitochondria)
   Genes: COBRAProtein984 [YALI1F31153g]

5. NADH:ubiquinone oxidoreductase, EC 1.6.5.9, 1.6.99.3, 7.1.1.2
   NADH + ubiquinone-9 → NAD + ubiquinol-9  (mitochondria)
   Genes: COBRAProtein508 [YALI1A21711g] and COBRAProtein509 [YALI1B00908g] and YALI1_B19507g [YALI1B19507g] and YALI1_B26679g [YALI1B26679g] and YALI1_C04281g [YALI1C04281g] and COBRAProtein513 [YALI1D00766g] and YALI1_D06302g [YALI1D06302g] and YALI1_D07089g [YALI1D07089g] and YALI1_D09203g [YALI1D09203g] and YALI1_D18037g [YALI1D18037g] and YALI1_D24109g [YALI1D24109g] and COBRAProtein518 [YALI1D32550g] and COBRAProtein520 [YALI1E27218g] and COBRAProtein521 [YALI1E37603g] and YALI1_F01456g [YALI1F01456g] and COBRAProtein523 [YALI1F03371g] and YALI1_F09003g [YALI1F09003g] and YALI1_F22993g [YALI1F22993g] and COBRAProtein526 [YALI1F24343g] and COBRAProtein528 [YALI1M00056g] and COBRAProtein529 [YALI1M00064g] and COBRAProtein530 [YALI1M00296g] and COBRAProtein531 [YALI1M00335g] and COBRAProtein532 [YALI1M00338r] and COBRAProtein533 [YALI1M00458g] and COBRAProtein534 [YALIfMp29] and COBRAProtein508 [YALI1A21711g] and COBRAProtein509 [YALI1B00908g] and YALI1_B19507g [YALI1B19507g] and YALI1_B26679g [YALI1B26679g] and YALI1_C04281g [YALI1C04281g] and COBRAProtein513 [YALI1D00766g] and YALI1_D06302g [YALI1D06302g] and YALI1_D07089g [YALI1D07089g] and YALI1_D09203g [YALI1D09203g] and YALI1_D18037g [YALI1D18037g] and YALI1_D24109g [YALI1D24109g] and COBRAProtein518 [YALI1D32550g] and COBRAProtein519 [YALI1E06573g] and COBRAProtein520 [YALI1E27218g] and COBRAProtein521 [YALI1E37603g] and YALI1_F01456g [YALI1F01456g] and COBRAProtein523 [YALI1F03371g] and YALI1_F09003g [YALI1F09003g] and YALI1_F22993g [YALI1F22993g] and COBRAProtein526 [YALI1F24343g] and NDH2 [YALI1F32476g]
   KEGG R02163; MetaNetX MNXR143480

6. ATP synthase, EC 3.6.3.14, 7.1.2.2
   4 H+_p+1 [cytoplasm] + phosphate [mitochondria] + ADP [mitochondria] → H2O [mitochondria] + 3 H+_p+1 [mitochondria] + ATP [mitochondria]
   Genes: (COBRAProtein192 [YALI1M00260g] and COBRAProtein193 [YALI1M00267g] and COBRAProtein194 [YALI1M00318g] and COBRAProtein205 [YALI1F04433g] and COBRAProtein204 [YALI1F04110g] and COBRAProtein202 [YALI1D27826g] and COBRAProtein200 [YALI1D15734g] and COBRAProtein199 [YALI1D14639g] and COBRAProtein196 [YALI1B08885g] and COBRAProtein206 [YALI1F07384g] and COBRAProtein195 [YALI1B05364g] and COBRAProtein201 [YALI0D17490g] and COBRAProtein207 [YALI1F26967g] and COBRAProtein203 [YALI1E38131g]) or COBRAProtein198 [YALI1B28025g] or COBRAProtein197 [YALI1B15733g]
   MetaNetX MNXR153058

7. ferrocytochrome-c:hydrogen-peroxide oxidoreductase, EC 1.11.1.5
   2 ferrocytochrome c + hydrogen peroxide + 2 H+_p+1 → 2 ferricytochrome c + 2 H2O  (mitochondria)
   Genes: COBRAProtein2 [YALI1D11769g] and COBRAProtein312 [YALI1F27211g]
   KEGG R00017; MetaNetX MNXR151653

8. ferrocytochrome-c:oxygen oxidoreductase, EC 1.10.2.2, 3.4.24.64, 7.1.1.8
   2 ferricytochrome c [mitochondria] + 1.5 H+_p+1 [mitochondria] + ubiquinol-9 [mitochondria] → 2 ferrocytochrome c [mitochondria] + 1.5 H+_p+1 [cytoplasm] + ubiquinone-9 [mitochondria]
   Genes: COBRAProtein324 [YALI1M00390g] and YALI1_A14736g [YALI1A14736g] and COBRAProtein330 [YALI1E40361g] and YALI1_A03322g [YALI1A03322g] and YALI1_F32010g [YALI1F32010g] and YALI1_B02487g [YALI1B02487g] and YALI1_C17100g [YALI1C17100g] and YALI1_F02758g [YALI1F02758g] and YALI1_A17570g [YALI1A17570g] and COBRAProtein332 [YALI1F12013g] and COBRAProtein2 [YALI1D11769g]
   MetaNetX MNXR151780

9. NADH dehydrogenase, cytosolic/mitochondrial, EC 1.6.5.9, 1.6.99.3, 7.1.1.2
   H+_p+1 [cytoplasm] + NADH [cytoplasm] + ubiquinone-9 [mitochondria] → NAD [cytoplasm] + ubiquinol-9 [mitochondria]
   Genes: NDH2 [YALI1F32476g]

10. ferrocytochrome-c:oxygen oxidoreductase, EC 1.9.3.1, 1.7.2.1
   4 ferrocytochrome c [mitochondria] + 2 H+_p+1 [mitochondria] + oxygen [mitochondria] → 4 ferricytochrome c [mitochondria] + 2 H+_p+1 [cytoplasm] + 2 H2O [mitochondria]
   Genes: YALI1_D23237g [YALI1D23237g] and COBRAProtein314 [YALI1M00325g] and COBRAProtein313 [YALI1M00277g] and COBRAProtein323 [YALI0F04114g] and YALI1_E23635g [YALI1E23635g] and YALI1_F04455g [YALI1F04455g] and COBRAProtein316 [YALI1E12730g] and YALI1_E19902g [YALI1E19902g] and YALI1_F06236g [YALI1F06236g] and COBRAProtein317 [YALI1E15606g] and COBRAProtein2 [YALI1D11769g] and YALI1_F05089g [YALI1F05089g]
   MetaNetX MNXR151780

11. Ferrocytochrome-c:oxygen oxidoreductase, EC 1.7.2.1, 1.9.3.1
   4 ferrocytochrome c + oxygen + 4 H+_p+1 → 4 ferricytochrome c + 2 H2O  (mitochondria)
   Genes: COBRAProtein1048 [YALI1M00131g] and cox1-i7 [YalifMp05] and cox1-i5 [YalifMp06]
   MetaNetX MNXR151780

12. NADH dehydrogenase (complex I), EC 1.6.5.3
   5 H+_p+1 [mitochondria] + NADH [mitochondria] + ubiquinone-9 [mitochondria] → 4 H+_p+1 [cytoplasm] + NAD [mitochondria] + ubiquinol-9 [mitochondria]

Genes: COBRAProtein192, COBRAProtein193, COBRAProtein194, COBRAProtein205, COBRAProtein204, COBRAProtein202, COBRAProtein200, COBRAProtein199, COBRAProtein196, COBRAProtein206, COBRAProtein195, COBRAProtein201, COBRAProtein207, COBRAProtein203, COBRAProtein198, COBRAProtein197, COBRAProtein2, COBRAProtein312, YALI1_D23237g, COBRAProtein314, COBRAProtein313, COBRAProtein323, YALI1_E23635g, YALI1_F04455g, COBRAProtein316, YALI1_E19902g, YALI1_F06236g, COBRAProtein317, YALI1_F05089g, COBRAProtein324, YALI1_A14736g, COBRAProtein330, YALI1_A03322g, YALI1_F32010g, YALI1_B02487g, YALI1_C17100g, YALI1_F02758g, YALI1_A17570g, COBRAProtein332, YALI1_C16485g, COBRAProtein444, NDH2, COBRAProtein984, COBRAProtein508, COBRAProtein509, YALI1_B19507g, YALI1_B26679g, YALI1_C04281g, COBRAProtein513, YALI1_D06302g, YALI1_D07089g, YALI1_D09203g, YALI1_D18037g, YALI1_D24109g, COBRAProtein518, COBRAProtein520, COBRAProtein521, YALI1_F01456g, COBRAProtein523, YALI1_F09003g, YALI1_F22993g, COBRAProtein526, COBRAProtein528, COBRAProtein529, COBRAProtein530, COBRAProtein531, COBRAProtein532, COBRAProtein533, COBRAProtein534, COBRAProtein519, COBRAProtein1048, cox1-i7, cox1-i5